AGORA2 Escherichia coli 96 0107: Inositol phosphate metabolism
Organism: Escherichia coli 96 0107
11 reactions and 10 genes.

reaction | equation | compartment | EC | gene rule | PMID
1-Phosphatidyl-1D-Myo-Inositol-3, 4-Bisphosphate 4-Phosphohydrolase | H2O + 1-phosphatidyl-1D-myo-inositol 3,4-bisphosphate(5-) => 1-phosphatidyl-1D-myo-inositol 3-phosphate(3-) + phosphate | cytosol | 3.1.3.66 | BD89_RS00330 | -
Inositol-1, 4, 5-Trisphosphate 3-Kinase | ATP + 1D-myo-inositol 1,4,5-trisphosphate(6-) => ADP + H+ + 1D-myo-inositol 1,3,4,5-tetrakisphosphate(8-) | cytosol | - | WP_000570541.1 or BD89_RS18655 | -
Inositol-1, 3, 4, 5-Trisphosphate 5-Phosphatase | H2O + 1D-myo-inositol 1,3,4,5-tetrakisphosphate(8-) => 1D-myo-inositol 1,3,4-trisphosphate(6-) + phosphate | cytosol | - | WP_000589487.1 | -
Inositol-1, 4, 5-Trisphosphate 5-Phosphatase | H2O + 1D-myo-inositol 1,4,5-trisphosphate(6-) => (1R,2R,3R,4R,5R,6S)-2,3,5,6-tetrahydroxy-4-(phosphonatooxy)cyclohexyl phosphate + phosphate | cytosol | - | WP_000589487.1 | -
Myo-Inositol 1-Phosphatase | H2O + 1D-myo-inositol 1-phosphate(2-) => myo-inositol + phosphate | cytosol | 3.1.3.25 | BD89_RS08710 | -
Inositol-3, 4-Bisphosphate 4-Phosphatase | H2O + 1D-myo-Inositol 3,4-bisphosphate => 1D-myo-inositol 3-phosphate(2-) + phosphate | cytosol | 3.1.3.66 | BD89_RS00330 | -
Myo-Inositol 3-Phosphatase | H2O + 1D-myo-inositol 3-phosphate(2-) => myo-inositol + phosphate | cytosol | 3.1.3.25 | BD89_RS08710 | -
Myo-Inositol 4-Phosphatase | H2O + 1D-myo-inositol 4-phosphate(2-) => myo-inositol + phosphate | cytosol | 3.1.3.25 | BD89_RS08710 | -
myo-Inositol-hexakisphosphate 6-phosphohydrolase | H2O + myo-inositol hexakisphosphate(12-) <=> myo-inositol 1,3,4,5,6-pentakisphosphate(10-) + phosphate | cytosol | - | WP_001132955.1 or BD89_RS23370 | -
Phosphatidylinositol-3,4,5-trisphosphate 3-phosphohydrolase | H2O + 1-phosphatidyl-1D-myo-inositol 3,4,5-trisphosphate(7-) <=> phosphatidylinositol 4,5-bisphosphate + phosphate | cytosol | - | WP_000491488.1 | -
ATP:1-phosphatidyl-1D-myo-inositol-4-phosphate 5-phosphotransferase | ATP + 1-phosphatidyl-1D-myo-inositol 4-phosphate(3-) <=> ADP + H+ + phosphatidylinositol 4,5-bisphosphate | cytosol | - | WP_000818618.1 or WP_000193393.1 | -

Genes: BD89_RS00330, WP_000589487.1, WP_000570541.1, BD89_RS18655, BD89_RS08710, WP_001132955.1, BD89_RS23370, WP_000491488.1, WP_000818618.1, WP_000193393.1